Nitrosococcus oceani ATCC 19707 (ModelSEED/ProjectNotebooks): Pyrimidine metabolism
Organism: Nitrosococcus oceani ATCC 19707
35 reactions and 32 genes.
The model file names no subsystems; reactions are grouped by the subsystem or pathway that their identifiers have in BiGG, VMH, KEGG or MetaCyc, so a group may be only a fragment of its pathway.

- Uracil + PRPP -> UMP + PPi in the cytosol. UMP:pyrophosphate phosphoribosyltransferase (EC 2.4.2.9), encoded by peg_457.
- H2O + UMP -> Uridine + H+ + Phosphate in the cytosol. Uridine 5'-monophosphate phosphohydrolase (EC 3.1.3.5), encoded by peg_1442.
- ATP + UMP <-> UDP + ADP in the cytosol. ATP:nucleoside-phosphate phosphotransferase (EC 2.7.4.14, 2.7.4.22, 2.7.4.4), encoded by peg_486.
- ribose-5-phosphate + Uracil <-> H2O + Pseudouridine 5'-phosphate in the cytosol. Uracil hydro-lyase (adding D-ribose 5-phosphate) (EC 3.2.-.-, 4.2.1.70), encoded by peg_88 or peg_2257 or peg_65 or peg_2684 or peg_1626.
- ATP + UDP <-> ADP + UTP in the cytosol. ATP:nucleoside-diphosphate phosphatransferase (EC 2.7.4.6), encoded by peg_1051.
- NH3 + ATP + UTP <-> CTP + ADP + 2 H+ + Phosphate in the cytosol. UTP:ammonia ligase(ADP-forming) (EC 6.3.4.2), encoded by peg_780.
- CTP + H2O + H+ -> NH3 + UTP in the cytosol. CTP aminohydrolase (EC 3.5.4.13), encoded by peg_430.
- L-Glutamine + ATP + H2O + UTP -> CTP + ADP + L-Glutamate + 2 H+ + Phosphate in the cytosol. UTP:ammonia ligase(ADP-forming) (EC 6.3.4.2), encoded by peg_780.
- CDP + ATP <-> CTP + ADP in the cytosol. ATP:nucleoside-diphosphate phosphatransferase (EC 2.7.4.6), encoded by peg_1051.
- H2O + UTP -> UMP + PPi in the cytosol. Uridine triphosphate pyrophosphohydrolase (EC 3.6.1.19, 3.6.1.8), encoded by peg_923.
- H2O + S-Dihydroorotate <-> N-Carbamoyl-L-aspartate + H+ in the cytosol. (S)-Dihydroorotate amidohydrolase (EC 3.5.2.3), encoded by peg_2141 or peg_455.
- ATP + CMP <-> CDP + ADP in the cytosol. ATP:CMP phosphotransferase (EC 2.7.4.14, 2.7.4.25), encoded by peg_10.
- CDP + trdrd -> H2O + dCDP + trdox in the cytosol. 2'-Deoxycytidine diphosphate:oxidized-thioredoxin 2'-oxidoreductase (EC 1.17.4.1), encoded by peg_2148 and peg_2147.
- ATP + dCDP <-> ADP + dCTP in the cytosol. ATP:nucleoside-diphosphate phosphatransferase (EC 2.7.4.6), encoded by peg_1051.
- H2O + dCTP + H+ -> dUTP + NH3 in the cytosol. dCTP aminohydrolase (EC 3.5.4.13), encoded by peg_430.
- ATP + dUDP <-> dUTP + ADP in the cytosol. ATP:nucleoside-diphosphate phosphatransferase (EC 2.7.4.6), encoded by peg_1051.
- dUTP + H2O -> dUMP + PPi in the cytosol. dUTP nucleotidohydrolase (EC 3.6.1.19, 3.6.1.23), encoded by peg_923 or peg_1911.
- dUMP + 5-10-Methylenetetrahydrofolate -> Dihydrofolate + dTMP in the cytosol. 5,10-Methylenetetrahydrofolate:dUMP C-methyltransferase (EC 2.1.1.45), encoded by peg_552.
- ATP + dTMP <-> dTDP + ADP in the cytosol. ATP:dTMP phosphotransferase (EC 2.7.4.12, 2.7.4.13, 2.7.4.9), encoded by peg_2168 or peg_2622.
- ATP + dTDP <-> TTP + ADP in the cytosol. ATP:nucleoside-diphosphate phosphatransferase (EC 2.7.4.6), encoded by peg_1051.
- H2O + dTMP -> Thymidine + H+ + Phosphate in the cytosol. Thymidylate 5'-phosphohydrolase (EC 3.1.3.35, 3.1.3.5), encoded by peg_1442.
- Thymidine + H+ + Phosphate <-> Thymine + deoxyribose-1-phosphate in the cytosol. Thymidine:orthophosphate deoxyribosyltransferase (EC 2.4.2.2, 2.4.2.4), encoded by peg_2680.
- dUMP + H2O -> Deoxyuridine + H+ + Phosphate in the cytosol. 5'-nucleotidase (dUMP) (EC 3.1.3.5), encoded by peg_1442 or peg_226.
- dUMP + ATP <-> ADP + dUDP in the cytosol. ATP:dTMP phosphotransferase (EC 2.7.4.4, 2.7.4.9), encoded by peg_486.
- dCMP + ATP <-> ADP + dCDP in the cytosol. ATP:CMP phosphotransferase (EC 2.7.4.14, 2.7.4.25), encoded by peg_10.
- H+ + trdox + NADPH <-> trdrd + NADP in the cytosol. TRDR (EC 1.6.4.5, 1.8.1.9), encoded by peg_348.
- UDP + trdrd -> H2O + dUDP + trdox in the cytosol. 2'-Deoxyuridine 5'-diphosphate:oxidized-thioredoxin (EC 1.17.4.1), encoded by peg_2148 and peg_2147.
- H2O + CMP -> Cytidine + H+ + Phosphate in the cytosol. Cytidine-5'-monophosphate phosphohydrolase (EC 3.1.3.5, 3.1.3.91), encoded by peg_1442.
- Cytidine + ITP <-> IDP + CMP in the cytosol. ITP:cytidine 5'-phosphotransferase (EC 2.7.1.48), encoded by peg_10.
- dCMP + H2O -> Deoxycytidine + H+ + Phosphate in the cytosol. 2'-Deoxycytidine 5'-monophosphate phosphohydrolase (EC 3.1.3.-, 3.1.3.5), encoded by peg_1442.
- L-Glutamine + 2 ATP + H2O + H2CO3 -> Carbamoylphosphate + 2 ADP + L-Glutamate + H+ + Phosphate in the cytosol. Carbon-dioxide:L-glutamine amido-ligase (ADP-forming, (EC 6.3.5.5), encoded by peg_2341 and peg_2278.
- Carbamoylphosphate + L-Aspartate -> N-Carbamoyl-L-aspartate + 2 H+ + Phosphate in the cytosol. Carbamoyl-phosphate:L-aspartate carbamoyltransferase (EC 2.1.3.2), encoded by peg_456 or peg_215.
- O2 + S-Dihydroorotate -> Orotate + H2O2 in the cytosol. (S)-Dihydroorotate:oxygen oxidoreductase (EC 1.3.3.1, 1.3.98.1), encoded by peg_454 and peg_1332.
- Orotate + PRPP -> Orotidylic acid + PPi in the cytosol. Orotidine-5'-phosphate:pyrophosphate phosphoribosyltransferase (EC 2.4.2.10), encoded by peg_1916.
- H+ + Orotidylic acid -> UMP + CO2 in the cytosol. Orotidine-5'-phosphate carboxy-lyase (EC 4.1.1.23), encoded by peg_1593.

Genes: peg_457, peg_1593, peg_1442, peg_10, peg_2148, peg_2147, peg_88, peg_2257, peg_65, peg_2684, peg_1626, peg_456, peg_215, peg_1051, peg_486, peg_430, peg_2141, peg_455, peg_348, peg_552, peg_226, peg_2168, peg_2622, peg_923, peg_1911, peg_780, peg_2341, peg_2278, peg_1916, peg_454, peg_1332, peg_2680